Cardiolipin Biosynthesis CL(13:0/15:0/a-15:0/18:2(9Z,11Z)) (SMP0226025)

Organism: Homo sapiens
Category: Metabolite Pathway / Metabolic

Summary:
Cardiolipin (CL) is an important component of the inner mitochondrial membrane where it constitutes about 20% of the total lipid composition. It is essential for the optimal function of numerous enzymes that are involved in mitochondrial energy metabolism (Wikipedia). Cardiolipin biosynthesis occurs mainly in the mitochondria, but there also exists an alternative synthesis route for CDP-diacylglycerol that takes place in the endoplasmic reticulum. This second route may supplement this pathway. All membrane-localized enzymes are coloured dark green in the image. First, dihydroxyacetone phosphate (or glycerone phosphate) from glycolysis is used by the cytosolic enzyme glycerol-3-phosphate dehydrogenase [NAD(+)] to synthesize sn-glycerol 3-phosphate. Second, the mitochondrial outer membrane enzyme glycerol-3-phosphate acyltransferase esterifies an acyl-group to the sn-1 position of sn-glycerol 3-phosphate to form 1-acyl-sn-glycerol 3-phosphate (lysophosphatidic acid or LPA). Third, the enzyme 1-acyl-sn-glycerol-3-phosphate acyltransferase converts LPA into phosphatidic acid (PA or 1,2-diacyl-sn-glycerol 3-phosphate) by esterifying an acyl-group to the sn-2 position of the glycerol backbone. PA is then transferred to the inner mitochondrial membrane to continue cardiolipin synthesis. Fourth, magnesium-dependent phosphatidate cytidylyltransferase catalyzes the conversion of PA into CDP-diacylglycerol. Fifth, CDP-diacylglycerol--glycerol-3-phosphate 3-phosphatidyltransferase synthesizes phosphatidylglycerophosphate (PGP). Sixth, phosphatidylglycerophosphatase and protein-tyrosine phosphatase dephosphorylates PGP to form phosphatidylglycerol (PG). Last, cardiolipin synthase catalyzes the synthesis of cardiolipin by transferring a phosphatidyl group from a second CDP-diacylglycerol to PG. It requires a divalent metal cation cofactor.

References:
PMID 16678169, PMID 21173190, PMID 22409430, PMID 18238778, PMID 24549054, PMID 7772607, PMID 14702039, PMID 17974005